Butanoate metabolism in an organism or community that the file does not name
Subsystem of SRR9274600.asm1 (Gibbons-Lab/2021_microbiome_course_data), a genome-scale metabolic model of an organism or community that the file does not name. It holds 17 reactions and 17 genes.
The model file names no subsystems; reactions are grouped by the subsystem or pathway that their identifiers have in BiGG, VMH, KEGG or MetaCyc, so a group may be only a fragment of its pathway.

reaction | equation | compartment | EC | gene rule | PMID
AAAN | Acetaldehyde + Acetyl-CoA + H+ + NADH <-> S-acetoin + CoA + NAD+ | cytosol | - | k141_125_130 and k141_125_133 | -
Alcohol dehydrogenase (butanol) NADP depnedent | Butanol + NADP+ -> Butanal + H+ + NADPH | cytosol | 1.1.1.-, 1.1.1.1, 1.1.1.188, 1.1.1.2, 1.1.1.21 | k141_62_46 | -
Butanol synthase | Butanal + H+ + NADH <-> 1-Butanol + NAD+ | cytosol | 1.1.1.- | k141_188_51 or k141_202_89 or k141_62_46 | -
Butanol synthase (NADPH) | Butanal + H+ + NADPH -> 1-Butanol + NADP+ | cytosol | 1.1.1.-, 1.1.1.1, 1.1.1.188, 1.1.1.2, 1.1.1.21 | k141_62_46 | -
3-HYDROXYBUTYRATE-DEHYDROGENASE-RXN | (R)-3-Hydroxybutanoate + NAD+ <-> Acetoacetate + H+ + NADH | cytosol | 1.1.1.30 | k141_12_23 or k141_200_170 | -
R R  butanediol dehydrogenase | R R 2 3 Butanediol + NAD+ <-> R Acetoin + H+ + NADH | cytosol | 1.1.1.4 | k141_12_23 or k141_180_60 or k141_47_20 or k141_94_112 | -
Acetoin dehydrogenase | R Acetoin + NAD+ -> Diacetyl + H+ + NADH | cytosol | 1.1.1.303 | k141_12_23 | -
ACTD_1 | Diacetyl + NADH + H+ -> R Acetoin + NAD+ | cytosol | - | k141_62_32 | -
Acetoin dehydrogenase | R Acetoin + NADP+ -> Diacetyl + H+ + NADPH | cytosol | - | k141_12_23 | -
SAOR | Diacetyl + NADH + H+ -> S-acetoin + NAD+ | cytosol | - | k141_62_32 | -
Butyrate kinase | ATP + Butyrate (n-C4:0) <-> ADP + Butanoyl phosphate | cytosol | 2.7.2.7 | k141_103_40 | -
Phosphate butyryltransferase | Butanoyl-CoA + Phosphate <-> Butanoyl phosphate + CoA | cytosol | 2.3.1.19 | k141_103_39 or k141_94_173 | -
HCO3 equilibration reaction | CO2 + H2O <-> H+ + Bicarbonate | cytosol | 4.2.1.1 | k141_59_51 or k141_76_47 (can also be spontaneous) | -
T2ECR | Crotonoyl-CoA + H+ + NADPH -> Butanoyl-CoA + NADP+ | cytosol | - | k141_118_71 | -
BNOCA | Butanoyl-CoA + H+ + NADPH -> Butanal + CoA + NADP+ | cytosol | - | k141_62_46 | -
Butyryl-coA reductase (NADH) | Butanoyl-CoA + H+ + NADH -> Butanal + CoA + NAD+ | cytosol | 1.2.1.10, 1.2.1.57, 1.2.1.87 | k141_62_46 | -
VACOAI_2 | 4 H+ + Vinylacetyl-CoA <-> Crotonyl-CoA | cytosol | - | - | -

Genes: k141_125_130, k141_125_133, k141_12_23, k141_62_32, k141_62_46, k141_200_170, k141_180_60, k141_47_20, k141_94_112, k141_188_51, k141_202_89, k141_103_40, k141_59_51, k141_76_47, k141_103_39, k141_94_173, k141_118_71